Tyrosine metabolism in Fulvimarina pelagi DSM 15513
Subsystem of AGORA2 Fulvimarina pelagi DSM 15513, a genome-scale metabolic model of Fulvimarina pelagi DSM 15513, version 2.01. It holds 5 reactions and 8 genes.

1. prephenate dehydrogenase, EC 1.3.1.12
   NAD+ + Prephenate → 3-(4-hydroxyphenyl)pyruvate + CO2 + NADH  (cytosol)
   Genes: AUL26_RS07415

2. 4-Hydroxyphenylpyruvate:Oxygen Oxidoreductase, EC 1.13.11.27
   3-(4-hydroxyphenyl)pyruvate + O2 → CO2 + homogentisate  (cytosol)
   Genes: AUL26_RS16785

3. Tyrosine Transaminase, EC 2.6.1.1, 2.6.1.5, 2.6.1.57, 2.6.1.9
   2-Oxoglutarate + L-tyrosine ⇌ 3-(4-hydroxyphenyl)pyruvate + L-glutamate  (cytosol)
   Genes: (AUL26_RS03525 or AUL26_RS08575 or AUL26_RS06175) or (AUL26_RS07410 and AUL26_RS01000)

4. PrephenateNADP+ oxidoreductase(decarboxylating), EC 1.3.1.13
   NADP+ + Prephenate → 3-(4-hydroxyphenyl)pyruvate + CO2 + NADPH  (cytosol)
   Genes: AUL26_RS07415

5. L-Tyrosine Carboxy-Lyase, EC 4.1.1.25, 4.1.1.28
   H+ + L-tyrosine → CO2 + Tyramine  (cytosol)
   Genes: AUL26_RS15830

Genes: AUL26_RS16785, AUL26_RS07415, AUL26_RS15830, AUL26_RS03525, AUL26_RS08575, AUL26_RS06175, AUL26_RS07410, AUL26_RS01000